Arginine biosynthesis - Idiomarina loihiensis L2TR
KEGG pathway ilo00220
Organism: Idiomarina loihiensis L2TR (Prokaryotes > Bacteria > other Gammaproteobacteria > Idiomarina)
Projected from a reference pathway through KEGG orthologs, so not all of it need apply to this organism.
Class: Metabolism > Amino acid metabolism

## Ornithine biosynthesis, glutamate => ornithine (module M00028, complete in this genome)
1. L-Glutamate => N-Acetyl-L-glutamate. Acetyl-CoA + L-Glutamate <=> CoA + N-Acetyl-L-glutamate (R00259, EC 2.3.1.1). Catalysed by argininosuccinate lyase / amino-acid N-acetyltransferase: argH (IL0616).
2. N-Acetyl-L-glutamate => N-Acetyl-L-glutamate 5-phosphate. ATP + N-Acetyl-L-glutamate <=> ADP + N-Acetyl-L-glutamate 5-phosphate (R02649, EC 2.7.2.8). Catalysed by acetylglutamate kinase: argB (IL0613).
3. N-Acetyl-L-glutamate 5-phosphate => N-Acetyl-L-glutamate 5-semialdehyde. N-Acetyl-L-glutamate 5-semialdehyde + Orthophosphate + NADP+ <=> N-Acetyl-L-glutamate 5-phosphate + NADPH + H+ (R03443, EC 1.2.1.38). Catalysed by N-acetyl-gamma-glutamyl-phosphate reductase: argC (IL0612).
4. N-Acetyl-L-glutamate 5-semialdehyde => N-Acetylornithine. N-Acetylornithine + 2-Oxoglutarate <=> N-Acetyl-L-glutamate 5-semialdehyde + L-Glutamate (R02283, EC 2.6.1.11). Catalysed by acetylornithine/N-succinyldiaminopimelate aminotransferase: argD (IL2318).
5. N-Acetylornithine => L-Ornithine. N-Acetylornithine + H2O <=> Acetate + L-Ornithine (R00669, EC 3.5.1.16). Catalysed by acetylornithine deacetylase: argE (IL0611).

## Arginine biosynthesis, ornithine => arginine (module M00844, complete in this genome)
1. Carbamoyl phosphate + L-Ornithine => L-Citrulline. Carbamoyl phosphate + L-Ornithine <=> Orthophosphate + L-Citrulline (R01398, EC 2.1.3.3). Catalysed by ornithine carbamoyltransferase: argF (IL0614).
2. L-Citrulline + L-Aspartate => N-(L-Arginino)succinate. ATP + L-Citrulline + L-Aspartate <=> AMP + Diphosphate + N-(L-Arginino)succinate (R01954, EC 6.3.4.5). Catalysed by argininosuccinate synthase: argG (IL0615).
3. N-(L-Arginino)succinate => L-Arginine + Fumarate. N-(L-Arginino)succinate <=> Fumarate + L-Arginine (R01086, EC 4.3.2.1). Catalysed by argininosuccinate lyase / amino-acid N-acetyltransferase: argH.

## Further reactions
  N-Acetyl-L-citrulline => L-Citrulline. N-Acetyl-L-citrulline + H2O <=> Acetate + L-Citrulline (R09107, EC 3.5.1.16). Catalysed by acetylornithine deacetylase: argE.
  Ammonia => L-Glutamine. ATP + L-Glutamate + Ammonia <=> ADP + Orthophosphate + L-Glutamine (R00253, EC 6.3.1.2). Catalysed by glutamine synthetase: glnA (IL2437).
  L-Glutamate <=> Ammonia. L-Glutamate + NAD+ + H2O <=> 2-Oxoglutarate + Ammonia + NADH + H+ (R00243, EC 1.4.1.2). Catalysed by glutamate dehydrogenase: IL1279.
  L-Glutamate <=> Ammonia. L-Glutamate + NADP+ + H2O <=> 2-Oxoglutarate + Ammonia + NADPH + H+ (R00248, EC 1.4.1.4). Catalysed by glutamate dehydrogenase (NADP+): gdhA (IL2338).
  L-Glutamine => Ammonia. L-Glutamine + H2O <=> L-Glutamate + Ammonia (R00256, EC 3.5.1.2). Catalysed by glutaminase: IL0352.
  2-Oxoglutarate => L-Glutamate. L-Aspartate + 2-Oxoglutarate <=> Oxaloacetate + L-Glutamate (R00355, EC 2.6.1.1). Catalysed by aspartate aminotransferase: IL1791.

## Modules complete in this genome
  Ornithine biosynthesis, glutamate => ornithine (M00028)
  Arginine biosynthesis, ornithine => arginine (M00844)
